A KEGG organism pathway
Organism: Sulfobacillus acidophilus DSM 10332 (Prokaryotes > Bacteria > Clostridia > Sulfobacillus)
Genes are placed on KEGG's reference pathway by orthology. The organism may not use every step.

Interactions and regulation (reference wiring, genes placed by orthology)
* Key: -> activation, -| inhibition, => induced expression, =| repressed expression, --- binding, -+- dissociation, ..> indirect effect, -/- lost interaction, ... state change.
* Sulac_3239 [cheA] -> Sulac_3238 [cheY]; Sulac_3235 [cheB] (phosphorylation)
* Sulac_3235 [cheB] -> Sulac_0275 [mcp] group (Sulac_0275 [mcp], Sulac_0410 [mcp], Sulac_0806 [mcp], Sulac_2105 [mcp]) (demethylation, inhibition)
* Sulac_0275 [mcp] group -> the complex of Sulac_3240 [cheW] + Sulac_3239 [cheA]
* Sulac_3238 [cheY] ..> the complex of Sulac_3127 [fliN]/Sulac_3233 [fliN] + Sulac_3128 [fliM] + Sulac_2461 [fliG]/Sulac_3156 [fliG]
* Sulac_3238 [cheY] -+- Sulac_3236 [cheC]
* the complex of Sulac_3127 [fliN]/Sulac_3233 [fliN] + Sulac_3128 [fliM] + Sulac_2461 [fliG]/Sulac_3156 [fliG] ..> the complex of Sulac_3162 [motA] + Sulac_3161 [motB]
* Sulac_3234 [cheR] -> Sulac_0275 [mcp] group (methylation, inhibition)
* Sulac_3127 [fliN]/Sulac_3233 [fliN] -| Sulac_3238 [cheY] (dephosphorylation)
* D-Ribose -> Sulac_2187 [rbsB]

Genes
* Sulac_0275: methyl-accepting chemotaxis sensory transducer [K03406]
* Sulac_0410: methyl-accepting chemotaxis sensory transducer [K03406]
* Sulac_0806: methyl-accepting chemotaxis sensory transducer [K03406]
* Sulac_2105: methyl-accepting chemotaxis sensory transducer [K03406]
* Sulac_2187: periplasmic binding protein/LacI transcriptional regulator [K10439]
* Sulac_3239: CheA signal transduction histidine kinase [K03407; EC 2.7.13.3]
* Sulac_3240: CheW domain protein [K03408]
* Sulac_3238: response regulator receiver protein [K03413]
* Sulac_3236: CheC domain protein [K03410]
* Sulac_3235: response regulator receiver modulated CheB methylesterase [K03412; EC 3.1.1.61, 3.5.1.44]
* Sulac_3234: MCP methyltransferase, CheR-type [K00575; EC 2.1.1.80]
* Sulac_2461: flagellar motor switch protein FliG [K02410]
* Sulac_3156: flagellar motor switch protein FliG [K02410]
* Sulac_3128: flagellar motor switch protein FliM [K02416]
* Sulac_3127: flagellar motor switch protein FliN [K02417]
* Sulac_3233: surface presentation of antigens (SPOA) protein [K02417]
* Sulac_3162: MotA/TolQ/ExbB proton channel [K02556]
* Sulac_3161: OmpA/MotB domain protein [K02557]

Name of this pathway: Bacterial chemotaxis - Sulfobacillus acidophilus DSM 10332
KEGG pathway sap02030
Class: Cellular Processes > Cell motility
